KBase model GCF_000196035.1: Peptidoglycan biosynthesis
Organism: Listeria monocytogenes EGD-e
7 reactions and 3 genes.
The model file names no subsystems; reactions are grouped by the subsystem or pathway that their identifiers have in BiGG, VMH, KEGG or MetaCyc, so a group may be only a fragment of its pathway.

- H2O + Bactoprenyl diphosphate → Phosphate + 2 H+ + Undecaprenylphosphate in the cytosol. Undecaprenyl-diphosphate phosphohydrolase (EC 3.6.1.27), no gene assigned.
- Undecaprenylphosphate + UDPMurAc(oyl-L-Ala-D-gamma-Glu-L-Lys-D-Ala-D-Ala) ⇌ UMP + MurAc(oyl-L-Ala-D-gamma-Glu-L-Lys-D-Ala-D-Ala)-diphospho- undecaprenol in the cytosol. UDPMurAc(oyl-L-Ala-D-gamma-Glu-L-Lys-D-Ala-D-Ala):undecaprenyl-phosphate phospho-N-acetylmuramoyl-pentapeptide-transferase (EC 2.7.8.13), encoded by mraY.
- Undecaprenylphosphate + UDP-N-acetylmuramoyl-L-alanyl-D-glutamyl-6-carboxy-L-lysyl-D-alanyl- D-alanine ⇌ UMP + Undecaprenyl-diphospho-N-acetylmuramoyl-L-alanyl-D-glutamyl-meso-2-6-diaminopimeloyl-D-alanyl-D-alanine in the cytosol. UDP-N-acetylmuramoyl-L-alanyl-gamma-D-glutamyl-meso-2,6-diaminopimeloyl-D-alanyl-D-alanine:undecaprenyl-phosphate phospho-N-acetylmuramoyl-pentapeptide-transferase (EC 2.7.8.13), encoded by mraY.
- UDP-N-acetylglucosamine + Undecaprenyl-diphospho-N-acetylmuramoyl-L-alanyl-D-glutamyl-meso-2-6-diaminopimeloyl-D-alanyl-D-alanine ⇌ UDP + Undecaprenyl-diphospho-N-acetylmuramoyl--N-acetylglucosamine-L-ala-D-glu-meso-2-6-diaminopimeloyl-D-ala-D-ala in the cytosol. UDP-N-acetyl-D-glucosamine:undecaprenyl-diphospho-N-acetylmuramoyl-L-alanyl-gamma-D-glutamyl-meso-2,6-diaminopimeloyl-D-alanyl-D-alanine 4-beta-N-acetylglucosaminlytransferase (EC 2.4.1.227), encoded by murG.
- ATP + NH3 + Undecaprenyl-diphospho-N-acetylmuramoyl--N-acetylglucosamine-L-ala-D-glu-meso-2-6-diaminopimeloyl-D-ala-D-ala → ADP + Phosphate + H+ + Undecaprenyl-diphospho-N-acetylmuramoyl-(N-acetylglucosamine)-L-alanyl-D-glutaminyl-meso-2,6-diaminopimeloyl-D-alanyl-D-alanine in the cytosol. Undecaprenyl-diphospho-N-acetylmuramoyl-(N-acetylglucosamine)- (EC 6.3.1.2), encoded by glnA.
- UDP-N-acetylglucosamine + MurAc(oyl-L-Ala-D-gamma-Glu-L-Lys-D-Ala-D-Ala)-diphospho- undecaprenol ⇌ UDP + Undecaprenyl-diphospho-N-acetylmuramoyl-(N-acetylglucosamine)-L-alanyl-gamma-D-glutamyl-L-lysyl-D-alanyl-D-alanine in the cytosol. UDP-N-acetyl-D-glucosamine:N-acetyl-alpha-D-muramyl(oyl-L-Ala-gamma-D-Glu-L-Lys-D-Ala-D-Ala)-diphosphoundecaprenol 4-beta-N-acetylglucosaminlytransferase (EC 2.4.1.227), encoded by murG.
- ATP + NH3 + Undecaprenyl-diphospho-N-acetylmuramoyl-(N-acetylglucosamine)-L-alanyl-gamma-D-glutamyl-L-lysyl-D-alanyl-D-alanine → ADP + Phosphate + H+ + Undecaprenyl-diphospho-N-acetylmuramoyl-(N-acetylglucosamine)-L-alanyl-D-isoglutaminyl-L-lysyl-D-alanyl-D-alanine in the cytosol. Undecaprenyl-diphospho-N-acetylmuramoyl-(N-acetylglucosamine)-L-alanyl-gamma-D-glutamyl-L-lysyl-D-alanyl-D-alanine:ammonia ligase (ADP-forming) (EC 6.3.5.-), encoded by glnA.